Exchange/demand reaction in Rhizobium leguminosarum bv phaseoli 4292
Subsystem of AGORA2 Rhizobium leguminosarum bv phaseoli 4292, a genome-scale metabolic model of Rhizobium leguminosarum bv phaseoli 4292, version 2.01. It holds 146 reactions and 112 genes.

reaction | equation | compartment | EC | gene rule | PMID
Demand for ATP, Cytosolic | ATP + H2O -> ADP + H+ + phosphate | cytosol | - | - | -
DNA replication | -> DNA replication | cytosol | - | RLEG18_RS0110530 and unknown gene and RLEG18_RS0111350 and RLEG18_RS0119720 and RLEG18_RS0104835 and RLEG18_RS0116360 and RLEG18_RS0118765 and RLEG18_RS0102985 and RLEG18_RS0106120 and RLEG18_RS0106615 and RLEG18_RS0104830 and RLEG18_RS0118110 and RLEG18_RS0106415 and RLEG18_RS0134250 and RLEG18_RS0103625 and RLEG18_RS0103685 and RLEG18_RS0118010 and unknown gene and RLEG18_RS0123790 and RLEG18_RS0110615 and unknown gene and (RLEG18_RS0102925 or RLEG18_RS0119955) and RLEG18_RS0106135 | -
Protein biosynthesis | -> Protein biosynthesis | cytosol | - | RLEG18_RS0103930 and unknown gene and RLEG18_RS0103925 and RLEG18_RS0119430 and RLEG18_RS0103830 and RLEG18_RS0117720 and RLEG18_RS0103905 and (RLEG18_RS0108075 or RLEG18_RS0118000) and RLEG18_RS0103895 and RLEG18_RS0119420 and RLEG18_RS0119425 and RLEG18_RS0116025 and RLEG18_RS0103880 and RLEG18_RS0119415 and RLEG18_RS0103665 and RLEG18_RS0102660 and RLEG18_RS0123000 and RLEG18_RS0103855 and RLEG18_RS0103965 and RLEG18_RS0102655 and (RLEG18_RS0132910 or RLEG18_RS0114755 or RLEG18_RS0124790 or RLEG18_RS0101220) and RLEG18_RS0103940 and RLEG18_RS0103945 and RLEG18_RS0104780 and RLEG18_RS0103835 and RLEG18_RS0104815 and RLEG18_RS0103305 and RLEG18_RS0103970 and RLEG18_RS0114150 and RLEG18_RS0113890 and RLEG18_RS0117050 and RLEG18_RS0103955 and (RLEG18_RS0107010 or RLEG18_RS0109280) and RLEG18_RS0103825 and RLEG18_RS0105030 and RLEG18_RS0103910 and RLEG18_RS0103860 and RLEG18_RS0117725 and RLEG18_RS0103310 and RLEG18_RS0117495 and RLEG18_RS0115030 and RLEG18_RS0118690 and RLEG18_RS0103900 and RLEG18_RS0115035 and RLEG18_RS0103920 and RLEG18_RS0103960 and (RLEG18_RS1000000137660 or RLEG18_RS0106405) and RLEG18_RS0103950 and RLEG18_RS0103915 and RLEG18_RS0102585 and RLEG18_RS0103995 and RLEG18_RS0103935 and unknown gene and RLEG18_RS0105000 and RLEG18_RS0120265 and RLEG18_RS0103875 and RLEG18_RS0117035 and RLEG18_RS0103975 and (RLEG18_RS0102965 or RLEG18_RS0102960) and RLEG18_RS0102645 and RLEG18_RS0123055 and RLEG18_RS0105375 and RLEG18_RS0104855 and RLEG18_RS0104005 and RLEG18_RS1000000137520 and RLEG18_RS0103990 and RLEG18_RS0107275 and RLEG18_RS0103890 and RLEG18_RS0105005 and RLEG18_RS0106660 and RLEG18_RS0122680 and RLEG18_RS0119950 and RLEG18_RS0122730 and RLEG18_RS0107215 and RLEG18_RS0103885 and RLEG18_RS0120090 and RLEG18_RS0114305 | -
RNA transcription | -> RNA transcription | cytosol | - | RLEG18_RS0111320 and unknown gene and RLEG18_RS0118725 and RLEG18_RS1000000137515 and RLEG18_RS0111790 and RLEG18_RS0103840 and unknown gene and RLEG18_RS0102415 and RLEG18_RS0103845 and unknown genes and RLEG18_RS0117045 and RLEG18_RS0104000 | -
Boundary reactions, cytosol, leaves the system: 4-Hydroxy-benzyl alcohol; 5-deoxyribose; KDO(2)-lipid IV(A) with laurate.
Boundary reactions, extracellular space, both ways: 1,5-Diaminopentane; meso-2,6-Diaminoheptanedioate; 2-Hydroxyphenylacetate; (4-hydroxyphenyl)acetaldehyde; 4-hydroxyphenylacetate; 5-Fluorouracil; L-cysteate(1-); Acetate; N-acetyl-D-glucosamine; L-alanine; L-alanyl-L-aspartate; L-alanyl-L-glutamine; L-alanyl-L-glutamate; L-alanylglycine; L-alanyl-L-histidine; L-alanyl-L-leucine; L-alanyl-L-threonine; Allantoin; D-Arabinose; L-arabinose; Arabinotriose; Arbutin; L-arginine; L-asparagine; L-aspartate; Biotin; butanesulfonate; benzoate; Benzamide; calcium(2+); Cadmium; L-cysteinylglycine; Citrate; Chloride; Carbon dioxide; Co2+; cytosine; Cu2+; L-cysteine; Gemcitabine; 2,2-Difluorodeoxyuridine; 5,6-Dihydro-5-fluorouracil; Diacetyl; 2-deoxy-D-ribose; Ethanolamine; Erythritol; ethanesulfonate; 5-Fluorocytosine; Fe2+; Fe3+; Ferrichrome; D-Fructose; Fumarate; D-Galactose; galactitol; D-Glucosamine; D-glucose; D-gluconate; L-glutamine; L-glutamate; Glycyl-L-asparagine; Glycyl-L-aspartate; glycine betaine; Glycerol 3-phosphate; Gly-Cys; Glycyl-L-glutamine; Glycyl-L-glutamate; Glycylleucine; Glycyl-L-methionine; Glycylphenylalanine; Glycylproline; Glycyl-L-tyrosine; proton; Water; Hydrogen sulfide; hexanesulfonate; Hg2+; L-histidine; L-isoleucine; Isethionic acid; potassium; Lactulose; Lactose; L-leucine; L-lysine; L-malate; Maltose; Maltohexaose; maltotriose; D-Mannose; D-Methionine; L-methionine; L-methionyl-L-alanine; L-methionine-R-sulfoxide; L-Methionine Sulfoxide; magnesium; Mn2+; D-Mannitol; 3-(n-Morpholino)Propanesulfonic Acid; Menaquinone 7; methanesulfonate; Sodium; Ammonium; Nitrite; Nitrate; O2; oxalate(2-); Lead; L-phenylalanine; Protoheme; keto-phenylpyruvate; hydrogenphosphate; Propionate; Diphosphate; Phenylpropanoate; L-proline; Putrescine; D-ribose; Salicin; D-glucitol; L-serine; sulfate; Spermidine; Stachyose; Succinate; Sucrose; sulfoacetate; Taurine; Thiamin; L-threonine; Trehalose; thiosulfate(2-); L-tyrosine; uracil; L-valine; aldehydo-D-xylose; Zinc.
Boundary reactions, cytosol, both ways: Produced biomass; Peptidoglycan polymer (n-1 subunits).

Genes: RLEG18_RS0110530, RLEG18_RS0111350, RLEG18_RS0119720, RLEG18_RS0104835, RLEG18_RS0116360, RLEG18_RS0118765, RLEG18_RS0102985, RLEG18_RS0106120, RLEG18_RS0106615, RLEG18_RS0104830, RLEG18_RS0118110, RLEG18_RS0106415, RLEG18_RS0134250, RLEG18_RS0103625, RLEG18_RS0103685, RLEG18_RS0118010, RLEG18_RS0123790, RLEG18_RS0110615, RLEG18_RS0102925, RLEG18_RS0119955, RLEG18_RS0106135, RLEG18_RS0103930, RLEG18_RS0103925, RLEG18_RS0119430, RLEG18_RS0103830, RLEG18_RS0117720, RLEG18_RS0103905, RLEG18_RS0108075, RLEG18_RS0118000, RLEG18_RS0103895, RLEG18_RS0119420, RLEG18_RS0119425, RLEG18_RS0116025, RLEG18_RS0103880, RLEG18_RS0119415, RLEG18_RS0103665, RLEG18_RS0102660, RLEG18_RS0123000, RLEG18_RS0103855, RLEG18_RS0103965, RLEG18_RS0102655, RLEG18_RS0132910, RLEG18_RS0114755, RLEG18_RS0124790, RLEG18_RS0101220, RLEG18_RS0103940, RLEG18_RS0103945, RLEG18_RS0104780, RLEG18_RS0103835, RLEG18_RS0104815, RLEG18_RS0103305, RLEG18_RS0103970, RLEG18_RS0114150, RLEG18_RS0113890, RLEG18_RS0117050, RLEG18_RS0103955, RLEG18_RS0107010, RLEG18_RS0109280, RLEG18_RS0103825, RLEG18_RS0105030, RLEG18_RS0103910, RLEG18_RS0103860, RLEG18_RS0117725, RLEG18_RS0103310, RLEG18_RS0117495, RLEG18_RS0115030, RLEG18_RS0118690, RLEG18_RS0103900, RLEG18_RS0115035, RLEG18_RS0103920, RLEG18_RS0103960, RLEG18_RS1000000137660, RLEG18_RS0106405, RLEG18_RS0103950, RLEG18_RS0103915, RLEG18_RS0102585, RLEG18_RS0103995, RLEG18_RS0103935, RLEG18_RS0105000, RLEG18_RS0120265, RLEG18_RS0103875, RLEG18_RS0117035, RLEG18_RS0103975, RLEG18_RS0102965, RLEG18_RS0102960, RLEG18_RS0102645, RLEG18_RS0123055, RLEG18_RS0105375, RLEG18_RS0104855, RLEG18_RS0104005, RLEG18_RS1000000137520, RLEG18_RS0103990, RLEG18_RS0107275, RLEG18_RS0103890, RLEG18_RS0105005, RLEG18_RS0106660, RLEG18_RS0122680, RLEG18_RS0119950, RLEG18_RS0122730, RLEG18_RS0107215, RLEG18_RS0103885, RLEG18_RS0120090, RLEG18_RS0114305, RLEG18_RS0111320, RLEG18_RS0118725, RLEG18_RS1000000137515, RLEG18_RS0111790, RLEG18_RS0103840, RLEG18_RS0102415, RLEG18_RS0103845, RLEG18_RS0117045, RLEG18_RS0104000